Path2Models BMID000000140688: Glycine, serine and threonine metabolism
Organism: Thermococcus barophilus (strain DSM 11836 / MP)
25 reactions and 56 genes.
The model assigns no subsystems; reactions are grouped by the KEGG pathway of their KEGG reaction, so a group may be only a fragment of its pathway. Arrows are two-way because the pipeline did not curate directions.

- H2O + L-cystathionine dizwitterion ⇌ homocysteine zwitterion + L-serine in the intracellular. L-serine hydro-lyase (adding homocysteine; L-cystathionine-forming) (EC 4.2.1.22), encoded by TERMP_RS06860 [TERMP_01384] or MetaCyc_GH3I_1194_MONOMER or MetaCyc_GH3I_1417_MONOMER.
- H2O + O-phospho-L-serine ⇌ L-serine + phosphate in the intracellular. O-phospho-L-serine phosphohydrolase (EC 3.1.3.2, 3.1.3.26, 3.1.3.3, 3.1.3.8), encoded by TERMP_RS11240 [TERMP_00430] or TERMP_RS06070 [TERMP_01217] or MetaCyc_GH3I_444_MONOMER or MetaCyc_GH3I_1247_MONOMER or MetaCyc_GH3I_1829_MONOMER.
- (6R)-5,10-methylenetetrahydrofolate + H2O + glycine ⇌ L-serine + (6S)-5,6,7,8-tetrahydrofolate in the intracellular. 5,10-Methylenetetrahydrofolate:glycine hydroxymethyltransferase (EC 2.1.2.1), encoded by glyA [TERMP_00337] or gcvT [TERMP_01585] or MetaCyc_GH3I_351_MONOMER.
- H2O + D-glyceraldehyde 3-phosphate + L-tryptophan zwitterion ⇌ L-serine + (1S,2R)-1-C-(indol-3-yl)glycerol 3-phosphate(2-) in the intracellular. L-serine hydro-lyase [adding 1-C-(indol-3-yl)glycerol 3-phosphate; L-tryptophan and glyceraldehyde-3-phosphate-forming] (EC 4.2.1.20), encoded by TERMP_RS00775 [TERMP_00157].
- H2O + L-cysteine zwitterion ⇌ H(+) + L-serine + hydrogen sulfide in the intracellular. L-serine hydro-lyase (adding hydrogen sulfide, L-cysteine-forming) (EC 4.2.1.22, 4.4.1.1), encoded by TERMP_RS06860 [TERMP_01384].
- L-serine + glyoxylate ⇌ glycine + 3-hydroxypyruvate in the intracellular. L-Serine:glyoxylate aminotransferase (EC 2.6.1.45), encoded by glyA [TERMP_00337] or MetaCyc_GH3I_56_MONOMER.
- H2O + sarcosine + dioxygen ⇌ hydrogen peroxide + glycine + formaldehyde in the intracellular. sarcosine:oxygen oxidoreductase (demethylating) (EC 1.5.3.1), encoded by TERMP_RS04860 [TERMP_00972] or TERMP_RS04875 [TERMP_00975] or TERMP_RS04880 [TERMP_00976] or TERMP_RS04885 [TERMP_00978] or MetaCyc_GH3I_231_MONOMER or MetaCyc_GH3I_997_MONOMER or MetaCyc_GH3I_1000_MONOMER or MetaCyc_GH3I_1001_MONOMER or MetaCyc_GH3I_1003_MONOMER.
- H2O + Electron-transferring flavoprotein + sarcosine ⇌ a reduced electron-transfer flavoprotein + glycine + formaldehyde in the intracellular. sarcosine:electron-transfer flavoprotein oxidoreductase (demethylating) (EC 1.5.8.3), encoded by TERMP_RS04860 [TERMP_00972] or TERMP_RS04875 [TERMP_00975] or TERMP_RS04880 [TERMP_00976] or TERMP_RS04885 [TERMP_00978].
- H(+) + CoA + L-2-amino-3-oxobutanoate ⇌ acetyl-CoA(4-) + glycine in the intracellular. Acetyl-CoA:glycine C-acetyltransferase (EC 2.3.1.29, 2.3.1.37), encoded by kbl [TERMP_00923] or MetaCyc_GH3I_944_MONOMER.
- CO(2) + S(8)-aminomethyldihydrolipoylprotein ⇌ glycine + lipoylprotein in the intracellular. glycine:lipoylprotein oxidoreductase (decarboxylating and acceptor-aminomethylating) (EC 1.4.4.2), encoded by gcvPA [TERMP_00238] or gcvPB [TERMP_00239].
- H(+) + NADH(2-) + 3-hydroxypyruvate ⇌ D-glycerate + NAD(+) in the intracellular. D-Glycerate:NAD+ 2-oxidoreductase (EC 1.1.1.26, 1.1.1.29, 1.1.1.79, 1.1.1.81), encoded by gyaR [TERMP_01127].
- H(+) + 2-phospho-D-glycerate + ADP ⇌ D-glycerate + ATP in the intracellular. ATP:(R)-glycerate 2-phosphotransferase (EC 2.7.1.165, 2.7.1.31), encoded by TERMP_RS04045 [TERMP_00811] or MetaCyc_GH3I_465_MONOMER or MetaCyc_GH3I_832_MONOMER.
- H(+) + 3-hydroxypyruvate + NADPH ⇌ D-glycerate + NADP(+) in the intracellular. D-Glycerate:NADP+ 2-oxidoreductase (EC 1.1.1.79, 1.1.1.81, 1.1.1.92), encoded by gyaR [TERMP_01127].
- H(+) + 4-phosphonato-L-aspartic acid(2-) + NADPH ⇌ L-aspartate 4-semialdehyde + NADP(+) + phosphate in the intracellular. L-Aspartate-4-semialdehyde:NADP+ oxidoreductase (phosphorylating) (EC 1.2.1.11), encoded by asd [TERMP_00413] or MetaCyc_GH3I_427_MONOMER.
- H(+) + NADH(2-) + L-aspartate 4-semialdehyde ⇌ L-homoserine zwitterion + NAD(+) in the intracellular. L-Homoserine:NAD+ oxidoreductase (EC 1.1.1.3), encoded by TERMP_RS00415 [TERMP_00085].
- H(+) + O-phosphonato-L-homoserine(2-) + ADP ⇌ ATP + L-homoserine zwitterion in the intracellular. ATP:L-homoserine O-phosphotransferase (EC 2.7.1.39), encoded by TERMP_RS02075 [TERMP_00415] or MetaCyc_GH3I_429_MONOMER.
- H(+) + L-aspartate 4-semialdehyde + NADPH ⇌ L-homoserine zwitterion + NADP(+) in the intracellular. L-homoserine:NADP+ oxidoreductase (EC 1.1.1.3), encoded by TERMP_RS00415 [TERMP_00085] or MetaCyc_GH3I_85_MONOMER.
- H(+) + NADH(2-) + 3-phospho-hydroxypyruvate ⇌ 3-phospho-D-glycerate + NAD(+) in the intracellular. 3-Phospho-D-glycerate:NAD+ 2-oxidoreductase (EC 1.1.1.95), encoded by TERMP_RS03630 [TERMP_00727] or TERMP_RS07780 [TERMP_01571] or MetaCyc_GH3I_1604_MONOMER.
- 3-phospho-D-glycerate ⇌ 2-phospho-D-glycerate in the intracellular. 2-Phospho-D-glycerate 2,3-phosphomutase (EC 5.4.2.1, 5.4.2.4), encoded by TERMP_RS00255 [TERMP_00053] or TERMP_RS06315 [TERMP_01272] or MetaCyc_GH3I_53_MONOMER or MetaCyc_GH3I_1302_MONOMER.
- 2 H(+) + NADH(2-) + L-2-amino-3-oxobutanoate ⇌ L-threonine zwitterion + NAD(+) in the intracellular. L-threonine:NAD+ oxidoreductase (EC 1.1.1.103), encoded by tdh [TERMP_00404] or MetaCyc_GH3I_15_MONOMER or MetaCyc_GH3I_418_MONOMER.
- O-phosphonato-L-homoserine(2-) + H2O ⇌ L-threonine zwitterion + phosphate in the intracellular. O-phospho-L-homoserine phosphate-lyase (adding water;L-threonine-forming) (EC 4.2.3.1, 4.2.99.2), encoded by TERMP_RS01260 [TERMP_00250] or thrC [TERMP_00414] or thrC [TERMP_00995] or thrC [TERMP_02170] or MetaCyc_GH3I_260_MONOMER or MetaCyc_GH3I_428_MONOMER or MetaCyc_GH3I_1020_MONOMER or MetaCyc_GH3I_2216_MONOMER.
- NH4(+) + dihydrolipoylprotein + (6R)-5,10-methylenetetrahydrofolate ⇌ (6S)-5,6,7,8-tetrahydrofolate + S(8)-aminomethyldihydrolipoylprotein in the intracellular. S-aminomethyldihydrolipoylprotein:(6S)-tetrahydrofolate aminomethyltransferase (ammonia-forming) (EC 2.1.2.10), encoded by gcvT [TERMP_01585] or glyA [TERMP_00337].
- H2O + L-cystathionine dizwitterion ⇌ NH4(+) + 2-oxobutanoate + L-cysteine zwitterion in the intracellular. L-cystathionine cysteine-lyase (deaminating; 2-oxobutanoate-forming) (EC 4.4.1.1), encoded by TERMP_RS06865 [TERMP_01385] or MetaCyc_GH3I_1418_MONOMER.
- ATP + L-aspartate(1-) ⇌ 4-phosphonato-L-aspartic acid(2-) + ADP in the intracellular. ATP:L-aspartate 4-phosphotransferase (EC 2.7.2.4), encoded by TERMP_RS02080 [TERMP_00416] or MetaCyc_GH3I_430_MONOMER.
- 2-oxoglutarate + O-phospho-L-serine ⇌ 3-phospho-hydroxypyruvate + L-glutamate in the intracellular. 3-Phosphoserine:2-oxoglutarate aminotransferase (EC 2.6.1.52), encoded by MetaCyc_GH3I_56_MONOMER.

Genes: TERMP_RS00255, TERMP_RS06315, MetaCyc_GH3I_53_MONOMER, MetaCyc_GH3I_1302_MONOMER, TERMP_RS04045, MetaCyc_GH3I_465_MONOMER, MetaCyc_GH3I_832_MONOMER, TERMP_RS03630, TERMP_RS07780, MetaCyc_GH3I_1604_MONOMER, TERMP_RS06860, MetaCyc_GH3I_1194_MONOMER, MetaCyc_GH3I_1417_MONOMER, TERMP_RS06865, MetaCyc_GH3I_1418_MONOMER, TERMP_RS02080, MetaCyc_GH3I_430_MONOMER, TERMP_RS04860, TERMP_RS04875, TERMP_RS04880, TERMP_RS04885, MetaCyc_GH3I_231_MONOMER, MetaCyc_GH3I_997_MONOMER, MetaCyc_GH3I_1000_MONOMER, MetaCyc_GH3I_1001_MONOMER, MetaCyc_GH3I_1003_MONOMER, TERMP_RS11240, TERMP_RS06070, MetaCyc_GH3I_444_MONOMER, MetaCyc_GH3I_1247_MONOMER, MetaCyc_GH3I_1829_MONOMER, glyA, gcvT, MetaCyc_GH3I_351_MONOMER, TERMP_RS01260, thrC, MetaCyc_GH3I_260_MONOMER, MetaCyc_GH3I_428_MONOMER, MetaCyc_GH3I_1020_MONOMER, MetaCyc_GH3I_2216_MONOMER, tdh, MetaCyc_GH3I_15_MONOMER, MetaCyc_GH3I_418_MONOMER, kbl, MetaCyc_GH3I_944_MONOMER, asd, MetaCyc_GH3I_427_MONOMER, TERMP_RS02075, MetaCyc_GH3I_429_MONOMER, gcvPA, gcvPB, TERMP_RS00415, MetaCyc_GH3I_85_MONOMER, TERMP_RS00775, gyaR, MetaCyc_GH3I_56_MONOMER